16bestgem Phytophthora infestans: 4-amino-2-methyl-5-diphosphomethylpyrimidine biosynthesis II
Organism: Phytophthora infestans
4 reactions and 4 genes.

1. ATP:pyridoxal 5'-phosphotransferase
   ATP + pyridoxine → H+ + ADP + pyridoxine 5'-phosphate  (cytosol)
   Genes: PITG_17330T0

2. Pyridoxine 5-phosphate:oxygen oxidoreductase (deaminating)
   dioxygen + pyridoxine 5'-phosphate → hydrogen peroxide + pyridoxal 5'-phosphate  (cytosol)
   Genes: (PITG_13980T0) or (PITG_10923T0)

3. ATP:pyridoxal 5'-phosphotransferase
   pyridoxal + ATP → pyridoxal 5'-phosphate + H+ + ADP  (cytosol)
   Genes: PITG_17330T0

4. ATP:4-amino-2-methyl-5-phosphomethylpyrimidine phosphotransferase
   4-amino-2-methyl-5-(phosphooxymethyl)pyrimidine + ATP → 4-amino-2-methyl-5-(diphosphooxymethyl)pyrimidine + ADP  (cytosol)
   Genes: PITG_03582T0

Genes: PITG_17330T0, PITG_13980T0, PITG_10923T0, PITG_03582T0